Lactobacillus agilis strain UMNLA4 (Tjmoutinho/Lactobacillus), a genome-scale metabolic model of Ligilactobacillus agilis: subsystems with one or two reactions
The model file names no subsystems; reactions are grouped by the subsystem or pathway that their identifiers have in BiGG, VMH, KEGG or MetaCyc, so a group may be only a fragment of its pathway.

Limonene and pinene degradation
- H2O + NAD + trans-2-Methyl-5-isopropylhexa-2,5-dienal ⇌ NADH + 2 H+ + trans-2-Methyl-5-isopropylhexa-2,5-dienoic acid in the cytosol. trans-2-Methyl-5-isopropylhexa-2,5-dienal dehydrogenase (EC 1.2.1.-), encoded by 1601_._13_._peg_._249.
- H2O + NAD + cis-2-Methyl-5-isopropylhexa-2,5-dienal ⇌ NADH + 2 H+ + cis-2-Methyl-5-isopropylhexa-2,5-dienoic acid in the cytosol. cis-2-Methyl-5-isopropylhexa-2,5-dienal dehydrogenase (EC 1.2.1.-), encoded by 1601_._13_._peg_._249.

S-adenosyl-L-methionine cycle I
- S-Ribosylhomocysteine → Homocysteine + 4-5-dihydroxy-2-3-pentanedione in the cytosol. S-ribosylhomocysteine lyase (EC 4.4.1.21), encoded by 1601_._13_._peg_._1908 or 1601_._13_._peg_._1984.

superpathway of purines degradation in plants
- H2O + H+ + Guanosine ⇌ NH3 + Xanthosine in the cytosol. Guanosine aminohydrolase (EC 3.5.4.15), encoded by 1601_._13_._peg_._1523.

glycerol-3-phosphate to cytochrome bo oxidase electron transfer
- Glycerol-3-phosphate + Ubiquinone-8 → Glycerone-phosphate + Ubiquinol-8 in the cytosol. sn-glycerol 3-phosphate:ubiquinone-8 oxidoreductase (EC 1.1.5.3, 1.1.99.5), encoded by 1601_._13_._peg_._1651.
- Glycerol-3-phosphate + 2-Demethylmenaquinone 8 ⇌ Glycerone-phosphate + 2-Demethylmenaquinol 8 in the cytosol. anaerobic glycerol-3-phosphate dehydrogenase (EC 1.1.5.3, 1.1.99.5), encoded by 1601_._13_._peg_._1651.

(aminomethyl)phosphonate degradation
- H2O + PPi → 2 Phosphate + H+ in the cytosol. diphosphate phosphohydrolase (EC 3.6.1.1), encoded by 1601_._13_._peg_._1532.

beta-Alanine metabolism
- H2O + N-Acetyl-beta-alanine ⇌ Acetate + beta-Alanine in the cytosol. N-Acetyl-beta-alanine amidohydrolase (EC 3.5.1.21), encoded by 1601_._13_._peg_._1728.
- beta-Alanyl-CoA ⇌ NH3 + Acrylyl-CoA in the cytosol. beta-alanyl-CoA ammonia-lyase (acryloyl-CoA-forming) (EC 4.3.1.6), encoded by 1601_._13_._peg_._2081.

Phosphonate and phosphinate metabolism
- CTP + Ciliatine ⇌ PPi + H+ + CMPciliatine in the cytosol. CTP:ethanolamine-phosphate cytidylyltransferase (EC 2.7.7.14), encoded by 1601_._13_._peg_._1859.

Inositol phosphate metabolism
- H2O + Inositol 1-phosphate → Phosphate + L-Inositol in the cytosol. 1D-myo-Inositol 1-phosphate phosphohydrolase (EC 3.1.3.25), encoded by 1601_._13_._peg_._1214.
- H2O + Inositol 4-phosphate → Phosphate + L-Inositol in the cytosol. 1D-myo-Inositol 4-phosphate phosphohydrolase (EC 3.1.3.25), encoded by 1601_._13_._peg_._1214.

pyruvate fermentation to opines
- H2O + NAD + beta-Alanopine ⇌ NADH + Pyruvate + H+ + beta-Alanine in the cytosol. N-(D-1-carboxyethyl)-beta-alanine:NAD+ oxidoreductase (beta-alanine-forming) (EC 1.5.1.26), encoded by 1601_._13_._peg_._2094.

Phenylalanine metabolism
- NAD + CoA + Acetaldehyde ⇌ NADH + Acetyl-CoA + H+ in the cytosol. acetaldehyde:NAD+ oxidoreductase (CoA-acetylating) (EC 1.2.1.10), encoded by 1601_._13_._peg_._802.
- 2-Oxoglutarate + L-Phenylalanine ⇌ L-Glutamate + Phenylpyruvate in the cytosol. L-Phenylalanine:2-oxoglutarate aminotransferase (EC 2.6.1.1, 2.6.1.5, 2.6.1.57), encoded by 1601_._13_._peg_._1519 or 1601_._13_._peg_._1521.

Fatty Acid Degradation
- 2 Acetyl-CoA ⇌ CoA + Acetoacetyl-CoA in the cytosol. Acetyl-CoA:acetyl-CoA C-acetyltransferase (EC 2.3.1.9), encoded by 1601_._13_._peg_._487 or 1601_._13_._peg_._487.
- NAD + 1-Alcohol ⇌ NADH + H+ + RCHO in the cytosol. primary_alcohol:NAD+ oxidoreductase (EC 1.1.1.1, 1.1.1.71), encoded by 1601_._13_._peg_._1467 or 1601_._13_._peg_._802 or 1601_._13_._peg_._873.

L-proline biosynthesis II (from arginine)
- H2O + 2 H+ + Citrulline ⇌ CO2 + NH3 + Ornithine in the cytosol. L-Citrulline N5-carbamoyldihydrolase (EC 3.5.1.20), encoded by 1601_._13_._peg_._2152 or 1601_._13_._peg_._2206.

poly(ribitol phosphate) wall teichoic acid biosynthesis I (B. subtilis)
- UDP-N-acetyl-D-mannosamine + Undecaprenyl diphospho N-acetyl-glucosamine ⇌ UDP + N-Acetyl-beta-D-mannosaminyl-1,4-N-acetyl-D- glucosaminyldiphosphoundecaprenol in the cytosol. UDP-N-acetyl-D-mannosamine:N-acetyl-beta-D-glucosaminyldiphosphoundecaprenol beta-1,4-N-acetylmannosaminyltransferase (EC 2.4.1.187), encoded by 1601_._13_._peg_._1730.

Steroid biosynthesis
- S-Adenosyl-L-methionine + Cycloartenol ⇌ S-Adenosyl-homocysteine + H+ + 24-Methylenecycloartanol in the cytosol. rxn07312 (EC 2.1.1.41), encoded by 1601_._13_._peg_._2093.
- S-Adenosyl-L-methionine + Zymosterol ⇌ S-Adenosyl-homocysteine + H+ + Fecosterol in the cytosol. S-Adenosyl-L-methionine:zymosterol C-methyltransferase (EC 2.1.1.41), encoded by 1601_._13_._peg_._2093.

fructan biosynthesis
- 2 Sucrose ⇌ D-Glucose + 1F-beta-D-Fructosylsucrose in the cytosol. sucrose:sucrose 1'-beta-D-fructosyltransferase (EC 2.4.1.99), encoded by 1601_._13_._peg_._307.

glycerol degradation I
- Glycerol [cytosol] ⇌ Glycerol [extracellular]. glycerol transport in/out via diffusion reversible, encoded by 1601_._13_._peg_._1050 or 1601_._13_._peg_._1650 or 1601_._13_._peg_._2066.

citrate lyase activation
- ATP + Dephospho-CoA ⇌ Adenine + 2'-(5''-triphosphoribosyl)-3'-dephospho-CoA in the cytosol. ATP:3'-dephospho-CoA 5-triphosphoribosyltransferase (EC 2.4.2.52, 2.7.8.25), encoded by 1601_._13_._peg_._13.

Butirosin and neomycin biosynthesis
- NADH + FMN + 2 H+ → NAD + FMNH2 in the cytosol. FMNH2:NAD+ oxidoreductase (EC 1.5.1.-, 1.5.1.29, 1.5.1.39), encoded by 1601_._13_._peg_._1040.

Clavulanic acid biosynthesis
- L-Arginine + Glyceraldehyde3-phosphate ⇌ Phosphate + H+ + L-N2-(2-Carboxyethyl)arginine in the cytosol. rxn03762 (EC 2.5.1.66), encoded by 1601_._13_._peg_._56 or 1601_._13_._peg_._570.

Riboflavin metabolism
- ATP + Riboflavin ⇌ ADP + FMN + H+ in the cytosol. ATP:riboflavin 5'-phosphotransferase (EC 2.7.1.26), encoded by 1601_._13_._peg_._1356 and 1601_._13_._peg_._1356.
- ATP + FMN → PPi + FAD in the cytosol. ATP:FMN adenylyltransferase (EC 2.7.7.2), encoded by 1601_._13_._peg_._1356 and 1601_._13_._peg_._1356.

Synthesis and degradation of ketone bodies
- H2O + Acetyl-CoA + Acetoacetyl-CoA → CoA + H+ + HMG-CoA in the cytosol. acetyl-CoA:acetoacetyl-CoA C-acetyltransferase (thioester-hydrolysing, carboxymethyl-forming) (EC 2.3.3.10, 4.1.3.5), encoded by 1601_._13_._peg_._253.

Ether lipid metabolism
- CMP + 2 H+ + Plasmenylethanolamine ⇌ CDPethanolamine + 1-Alkenyl-2-acylglycerol in the cytosol. rxn07261 (EC 2.7.8.1), encoded by 1601_._13_._peg_._1187.
- CDPethanolamine + 1-Alkyl-2-acylglycerol ⇌ CMP + 2 H+ + 1-Alkyl-2-acylglycerophosphoethanolamine in the cytosol. CDPethanolamine:1-alkyl-2-acylglycerol ethanolaminephosphotransferase (EC 2.7.8.1), encoded by 1601_._13_._peg_._1187.

Lipoic acid metabolism
- ATP + Lipoate ⇌ PPi + Lipoyl-AMP in the cytosol. ATP:lipoate adenylyltransferase (EC 2.7.7.63), encoded by 1601_._13_._peg_._890.

succinoglycan biosynthesis
- UDP-galactose + Undecaprenylphosphate ⇌ UMP + alpha-D-Galactosyl-diphosphoundecaprenol in the cytosol. UDP galactose:undecaprenyl-phosphate galactose phosphotransferase (EC 2.7.8.6), encoded by 1601_._13_._peg_._134.

Polycyclic aromatic hydrocarbon degradation
- H2O + NAD + 1-Hydroxy-2-naphthaldehyde ⇌ NADH + 2 H+ + 1-Hydroxy-2-naphthoate in the cytosol. rxn03921 (EC 1.2.1.-), encoded by 1601_._13_._peg_._249.
- H2O + NAD + o-Formylbenzoic acid ⇌ NADH + 2 H+ + Phthalate in the cytosol. 2-formylbenzoate:NAD+ oxidoreductase (EC 1.2.1.78), encoded by 1601_._13_._peg_._249.

Lysine degradation
- 2-Oxo-6-aminocaproate → H2O + H+ + delta1-Piperideine-2-carboxylate in the cytosol. 6-Amino-2-oxohexanoate cyclation, no gene assigned.
- H2O + NADP + Lysopine ⇌ NADPH + Pyruvate + L-Lysine + H+ in the cytosol. N2-(D-1-carboxylethyl)-L-lysine:NADP+ oxidoreductase (L-lysine-forming) (EC 1.5.1.16), encoded by 1601_._13_._peg_._1727.

Flavone and flavonol biosynthesis
- S-Adenosyl-L-methionine + Apigenin ⇌ S-Adenosyl-homocysteine + H+ + Acacetin in the cytosol. S-Adenosyl-L-methionine:5,7,4'-trihydroxyflavone 4'-O-methyltransferase (EC 2.1.1.75), encoded by 1601_._13_._peg_._946.

rubber biosynthesis
- Isopentenyldiphosphate + Farnesyldiphosphate → PPi + H+ + trans,trans,cis-Geranylgeranyl diphosphate in the cytosol. Farnesyl diphosphate:Isopentenyl diphosphate farnesyl cistransferase (EC 2.5.1.-), encoded by 1601_._13_._peg_._1369.

Nitrogen metabolism
- H2O + NADP + Nitrite ⇌ NADPH + H+ + Nitrate in the cytosol. nitrite:NADP+ oxidoreductase (EC 1.7.1.2, 1.7.1.3), encoded by 1601_._13_._peg_._1696.

sophoraflavanone G biosynthesis
- DMAPP + Leachianone G ⇌ PPi + H+ + Sophoraflavanone G in the cytosol. dimethylallyl-diphosphate:leachianone-G 2''-dimethylallyltransferase (EC 2.5.1.71), encoded by 1601_._13_._peg_._529.

glycerol degradation V
- Phosphoenolpyruvate + Glycerone ⇌ Pyruvate + Glycerone-phosphate in the cytosol. Phosphoenolpyruvate:glycerone phosphotransferase (EC 2.7.1.121), encoded by 1601_._13_._peg_._124 or 1601_._13_._peg_._124 or 1601_._13_._peg_._123 or 1601_._13_._peg_._122.

heterolactic fermentation
- NAD + 6-Phospho-D-gluconate ⇌ NADH + CO2 + D-Ribulose5-phosphate in the cytosol. rxn11040 (EC 1.1.1.343, 1.1.1.44), encoded by 1601_._13_._peg_._258.

Tryptophan metabolism
- H2O + NADP + 5-(2'-Formylethyl)-4,6-dihydroxypicolinate ⇌ NADPH + 2 H+ + 5-(2'-Carboxyethyl)-4,6-dihydroxypicolinate in the cytosol. rxn03366 (EC 1.2.1.-), encoded by 1601_._13_._peg_._249.
- H2O + NAD + 5-(2'-Formylethyl)-4,6-dihydroxypicolinate ⇌ NADH + 2 H+ + 5-(2'-Carboxyethyl)-4,6-dihydroxypicolinate in the cytosol. rxn03365 (EC 1.2.1.-), encoded by 1601_._13_._peg_._249.

ATP biosynthesis
- ADP [cytosol] + Phosphate [cytosol] + 4 H+ [extracellular] ⇌ H2O [cytosol] + ATP [cytosol] + 3 H+ [cytosol]. F(1)-ATPase (EC 3.6.3.14, 7.1.2.2), encoded by 1601_._13_._peg_._5 and 1601_._13_._peg_._6 and 1601_._13_._peg_._7 and 1601_._13_._peg_._8 and 1601_._13_._peg_._9.

Lipopolysaccharide biosynthesis
- CTP + KDO → PPi + H+ + CMP-KDO in the cytosol. CTP:3-deoxy-D-manno-octulosonate cytidylyltransferase (EC 2.7.7.38), encoded by 1601_._13_._peg_._1368.

superpathway of methylglyoxal degradation
- D-Lactate + Ubiquinone-8 → Pyruvate + Ubiquinol-8 in the cytosol. D-lactate dehydrogenase (EC 1.1.-.-, 1.1.2.4, 1.1.5.-), encoded by 1601_._13_._peg_._227 or 1601_._13_._peg_._537.

aerobic respiration I (cytochrome c)
- NADH + H+ + Ubiquinone-8 → NAD + Ubiquinol-8 in the cytosol. dihydronicotinamide adenine dinucleotide-coenzyme Q reductase (EC 1.6.5.2, 1.6.5.3, 1.6.5.9), encoded by 1601_._13_._peg_._1656 or 1601_._13_._peg_._1789 or 1601_._13_._peg_._1936.

dibenzothiophene desulfurization
- H2O + 2'-Hydroxybiphenyl-2-sulfinate ⇌ Sulfite + 2-Biphenylol in the cytosol. 2'-hydroxybiphenyl-2-sulfinate sulfohydrolase (EC 3.13.1.3), encoded by 1601_._13_._peg_._661.

lactose degradation II
- H2O + 3-Ketolactose ⇌ beta-D-Glucose + 3-Keto-beta-D-galactose in the cytosol. 3-Ketolactose galactohydrolase (EC 3.2.1.23), encoded by 1601_._13_._peg_._401.

Carotenoid biosynthesis
- Violaxanthin ⇌ Neoxanthin in the cytosol. violaxanthin-neoxanthin isomerase (epoxide-opening) (EC 5.3.99.9), encoded by 1601_._13_._peg_._1069 or 1601_._13_._peg_._1546 or 1601_._13_._peg_._1557 or 1601_._13_._peg_._24 or 1601_._13_._peg_._740.
- 9'-cis-Neoxanthin ⇌ 9-cis-Violaxanthin in the cytosol. violaxanthin-neoxanthin isomerase (epoxide-opening) (EC 5.3.99.9), encoded by 1601_._13_._peg_._1069 or 1601_._13_._peg_._1546 or 1601_._13_._peg_._1557 or 1601_._13_._peg_._24 or 1601_._13_._peg_._740.

Cyanoamino acid metabolism
- (Z)-Phenylacetaldehyde oxime ⇌ H2O + Benzyl cyanide in the cytosol. (Z)-phenylacetaldehyde-oxime hydro-lyase (EC 4.99.1.7), encoded by 1601_._13_._peg_._1339.

Metabolism of xenobiotics by cytochrome P450
- NADH + H+ + Chloral hydrate ⇌ H2O + NAD + Trichloroethanol in the cytosol. Trichloroethanol:NAD+ oxidoreductase (EC 1.1.1.1), encoded by 1601_._13_._peg_._1467 or 1601_._13_._peg_._802 or 1601_._13_._peg_._873.

Glycosphingolipid biosynthesis - ganglio series
- CMP-N-acetylneuraminate + GM3 ⇌ CMP + H+ + GD3 in the cytosol. CMP-N-acetylneuraminate:alpha-N-acetylneuraminyl-2,3-beta-D-galactoside alpha-2,8-N-acetylneuraminyltransferase (EC 2.4.99.8), encoded by 1601_._13_._peg_._237.
- H2O + GM1 ⇌ Galactose + GM2 in the cytosol. D-Galactosyl-N-acetyl-D-galactosaminyl-(N-acetylneuraminyl)-D- galactosyl-D-glucosylceramide galactohydrolase (EC 3.2.1.23), encoded by 1601_._13_._peg_._401.

Benzoate degradation
- H+ + 4-Carboxymuconolactone → CO2 + 3-oxoadipate-enol-lactone in the cytosol. 4-Carboxymuconolactone carboxy-lyase (EC 4.1.1.44), encoded by 1601_._13_._peg_._898.
- H2O + NADP + CO2 + Quinol → NADPH + O2 + 2 H+ + 4-Hydroxybenzoate in the cytosol. 4-hydroxybenzoate,NADPH:oxygen oxidoreductase (1-hydroxylating, decarboxylating) (EC 1.14.13.64), no gene assigned.

L-methionine salvage from L-homocysteine
- Homocysteine + S-Methyl-L-methionine ⇌ 2 L-Methionine + H+ in the cytosol. S-methylmethionine homocysteine transmethylase (EC 2.1.1.10), encoded by 1601_._13_._peg_._1992.

L-lysine biosynthesis V
- NADPH + H+ + N2-Acetyl-L-aminoadipyl-delta-phosphate → NADP + Phosphate + N2-Acetyl-L-aminoadipate semialdehyde in the cytosol. rxn04658 (EC 1.2.1.-), encoded by 1601_._13_._peg_._249.

Sesquiterpenoid and triterpenoid biosynthesis
- Farnesyldiphosphate ⇌ PPi + H+ + alpha-Farnesene in the cytosol. (2E,6E)-farnesyl-diphosphate lyase [(3E,6E)-alpha-farnesene-forming] (EC 4.2.3.46), encoded by 1601_._13_._peg_._194.

Drug metabolism - other enzymes
- PRPP + 5-FU ⇌ PPi + 5-Fluorouridine monophosphate in the cytosol. 5-fluorouridine monophosphate:diphosphate phospho-alpha-D-ribosyl-transferase (EC 2.4.2.10), encoded by 1601_._13_._peg_._827.
- H2O + H+ + 5'-Deoxy-5-fluorocytidine ⇌ NH3 + Doxifluridine in the cytosol. 5'-deoxy-5-fluorocytidine aminohydrolase (EC 3.5.4.5), encoded by 1601_._13_._peg_._240.

C5-Branched dibasic acid metabolism
- CO2 + 2-Oxobutyrate ⇌ H+ + Methyloxaloacetate in the cytosol. methyloxaloacetate carboxy-lyase (2-oxobutanoate-forming) (EC 4.1.1.3), encoded by 1601_._13_._peg_._1613.

Tyrosine metabolism
- NAD + 3,4-Dihydroxyphenylethyleneglycol ⇌ NADH + H+ + 3,4-Dihydroxymandelaldehyde in the cytosol. 3,4-Dihydroxyphenylethyleneglycol:NAD+ oxidoreductase (EC 1.1.1.1), encoded by 1601_._13_._peg_._1467 or 1601_._13_._peg_._802 or 1601_._13_._peg_._873.

sedoheptulose bisphosphate bypass
- ATP + Sedoheptulose7-phosphate ⇌ ADP + H+ + Sedoheptulose 1,7-bisphosphate in the cytosol. ATP:Sedoheptulose 7-phosphate 1-phosphotransferase (EC 2.7.1.11), encoded by 1601_._13_._peg_._360 or (1601_._13_._peg_._172 or 1601_._13_._peg_._915).

Polyketide sugar unit biosynthesis
- dTDP-4-amino-4,6-dideoxy-D-glucose ⇌ NH3 + dTDP-3-oxo-4,6-dideoxy-D-glucose in the cytosol. dTDP-4-amino-4,6-dideoxy-D-glucose ammonia-lyase(dTDP-3-oxo-4,6-dideoxy-D-glucose-forming) (EC 4.3.1.-), encoded by 1601_._13_._peg_._1403.

pentose phosphate pathway (oxidative branch) I
- NADP + D-glucose-6-phosphate ⇌ NADPH + H+ + 6-phospho-D-glucono-1-5-lactone in the cytosol. D-glucose-6-phosphate:NADP+ 1-oxidoreductase (EC 1.1.1.363, 1.1.1.49), encoded by 1601_._13_._peg_._1875.

2'-deoxymugineic acid phytosiderophore biosynthesis
- 3 S-Adenosyl-L-methionine ⇌ 4 H+ + 3 5-Methylthioadenosine + Nicotianamine in the cytosol. S-adenosyl-L-methionine:S-adenosyl-L-methionine 3-amino-3-carboxypropyltransferase (EC 2.5.1.43), encoded by 1601_._13_._peg_._640.

superpathway of pentose and pentitol degradation
- D-Arabinonate ⇌ H2O + 2-Dehydro-3-deoxy-D-xylonate in the cytosol. D-Arabinonate hydro-lyase (EC 4.2.1.5), encoded by 1601_._13_._peg_._1665.

L-isoleucine degradation I
- NAD + CoA + 3MOP → NADH + CO2 + 2-Methylbutyryl-CoA in the cytosol. (S)-3-methyl-2-oxopentanoate:NAD+ 2-oxidoreductase (CoA-methylbutanoylating) (EC 1.2.1.-, 1.2.1.25), no gene assigned.

superpathway of chorismate metabolism
- 1-4-Dihydroxy-2-naphthoate + Farnesylfarnesylgeraniol → CO2 + PPi + 2-Demethylmenaquinol 8 in the cytosol. 1,4-dihydroxy-2-naphthoate octaprenyltransferase (EC 2.5.1.74), no gene assigned.
- S-Adenosyl-L-methionine + 2-Demethylmenaquinol 8 → S-Adenosyl-homocysteine + H+ + Menaquinol 8 in the cytosol. S-adenosylmethione:2-demthylmenaquinole methyltransferase (menaquinone 8) (EC 2.1.1.163), no gene assigned.

enterobacterial common antigen biosynthesis
- UDP-N-acetylglucosamine + Undecaprenylphosphate → UMP + Undecaprenyl diphospho N-acetyl-glucosamine in the cytosol. UDP-N-acetyl-D-glucosamine:undecaprenyl-phosphate N-acetyl-D-glucosamine phosphotransferase (EC 2.7.8.33), no gene assigned.

L-leucine degradation I
- NAD + CoA + 4MOP → NADH + CO2 + Isovaleryl-CoA in the cytosol. 4-methyl-2-oxopentanoate:NAD+ oxidoreductase (CoA-mehtylpropanoylating) (EC 1.2.1.25), no gene assigned.